iML1515_RBA (SchubertP/DeleteriousGenes): Histidine Metabolism
Organism: Escherichia coli str. K-12 substr. MG1655
10 reactions and 9 genes.

reaction | equation | compartment | EC | gene rule | PMID
PRPPS: Phosphoribosylpyrophosphate synthetase | ATP + Alpha-D-Ribose 5-phosphate + rev efficiency PRPPS_enzyme <-> AMP + H+ + 5-Phospho-alpha-D-ribose 1-diphosphate + fwd efficiency PRPPS_enzyme | cytosol | 2.7.6.1 | prs | -
ATPPRT: ATP phosphoribosyltransferase | ATP + 5-Phospho-alpha-D-ribose 1-diphosphate -> Diphosphate + 1-(5-Phosphoribosyl)-ATP + fwd efficiency ATPPRT_enzyme | cytosol | 2.4.2.17 | hisG | -
PRATPP: Phosphoribosyl-ATP pyrophosphatase | H2O + 1-(5-Phosphoribosyl)-ATP -> H+ + Diphosphate + 1-(5-Phosphoribosyl)-AMP + fwd efficiency PRATPP_enzyme | cytosol | 3.6.1.31 | hisI | -
PRAMPC: Phosphoribosyl-AMP cyclohydrolase | H2O + 1-(5-Phosphoribosyl)-AMP -> 1-(5-Phosphoribosyl)-5-[(5-phosphoribosylamino)methylideneamino]imidazole-4-carboxamide + fwd efficiency PRAMPC_enzyme | cytosol | 3.5.4.19 | hisI | -
PRMICI: 1-(5-phosphoribosyl)-5-[(5-phosphoribosylamino)methylideneamino)imidazole-4-carboxamide isomerase | 1-(5-Phosphoribosyl)-5-[(5-phosphoribosylamino)methylideneamino]imidazole-4-carboxamide + rev efficiency PRMICI_enzyme <-> 5-[(5-phospho-1-deoxyribulos-1-ylamino)methylideneamino]-1-(5-phosphoribosyl)imidazole-4-carboxamide + fwd efficiency PRMICI_enzyme | cytosol | 5.3.1.16 | hisA | -
IG3PS: Imidazole-glycerol-3-phosphate synthase | L-Glutamine + 5-[(5-phospho-1-deoxyribulos-1-ylamino)methylideneamino]-1-(5-phosphoribosyl)imidazole-4-carboxamide -> 5-Amino-1-(5-Phospho-D-ribosyl)imidazole-4-carboxamide + D-erythro-1-(Imidazol-4-yl)glycerol 3-phosphate + L-Glutamate + H+ + fwd efficiency IG3PS_enzyme | cytosol | 2.4.2.-, 4.1.3.- | hisH and hisF | -
IGPDH: Imidazoleglycerol-phosphate dehydratase | D-erythro-1-(Imidazol-4-yl)glycerol 3-phosphate -> H2O + 3-(Imidazol-4-yl)-2-oxopropyl phosphate + fwd efficiency IGPDH_enzyme | cytosol | 4.2.1.19 | hisB | -
HSTPT: Histidinol-phosphate transaminase | L-Glutamate + 3-(Imidazol-4-yl)-2-oxopropyl phosphate -> 2-Oxoglutarate + L-Histidinol phosphate + fwd efficiency HSTPT_enzyme | cytosol | 2.6.1.9 | hisC | -
HISTP: Histidinol-phosphatase | H2O + L-Histidinol phosphate -> L-Histidinol + Phosphate + fwd efficiency HISTP_enzyme | cytosol | 3.1.3.15 | hisB | -
HISTD: Histidinol dehydrogenase | H2O + L-Histidinol + 2 NAD+ -> 3 H+ + L-Histidine + 2 NADH + fwd efficiency HISTD_enzyme | cytosol | 1.1.1.23 | hisD | -

Genes: hisG, hisD, hisB, prs, hisI, hisA, hisC, hisH, hisF